De Novo Triacylglycerol Biosynthesis TG(22:0/18:1(9Z)/16:1(9Z)) (PW171222)

Organism: Rattus norvegicus
Category: Metabolic
Propagated by homology from PW020576

Description
A triglyceride (TG, triacylglycerol, TAG, or triacylglyceride) is an ester derived from glycerol and three fatty acids. Triglycerides are the main constituents of body fat in humans and other animals, as well as vegetable fat. They are also present in the blood to enable the bidirectional transference of adipose fat and blood glucose from the liver, and are a major component of human skin oils. (Wikipedia) De novo biosynthesis of triglycerides is also known as the phosphatidic acid pathway, and it is mainly associated with the liver and adipose tissue. All membrane-localized enzymes are coloured dark green in the image. First, dihydroxyacetone phosphate (or glycerone phosphate) from glycolysis is used by the cytosolic enzyme glycerol-3-phosphate dehydrogenase [NAD(+)] to synthesize sn-glycerol 3-phosphate. Second, the mitochondrial outer membrane enzyme glycerol-3-phosphate acyltransferase esterifies an acyl-group to the sn-1 position of sn-glycerol 3-phosphate to form 1-acyl-sn-glycerol 3-phosphate (lysophosphatidic acid or LPA). The next three steps are localized to the endoplasmic reticulum membrane. The enzyme 1-acyl-sn-glycerol-3-phosphate acyltransferase converts LPA into phosphatidic acid (1,2-diacyl-sn-glycerol 3-phosphate) by esterifying an acyl-group to the sn-2 position of the glycerol backbone. Next, magnesium-dependent phosphatidate phosphatase catalyzes the conversion of phosphatidic acid into diacylglycerol. Last, the enzyme diacylglycerol O-acyltransferase synthesizes triacylglycerol from diacylglycerol and a fatty acyl-CoA.

Reactions among these elements
1. Dihydroxyacetone phosphate + NADH => Glycerol 3-phosphate + NAD; enzyme: Glycerol-3-phosphate dehydrogenase [NAD(+)], cytoplasmic
2. Docosanoyl-CoA + Glycerol 3-phosphate => Coenzyme A + LysoPA(22:0/0:0); enzyme: Glycerol-3-phosphate acyltransferase (Gpat2)
3. LysoPA(22:0/0:0) + Oleoyl-CoA => Coenzyme A + PA(22:0/18:1(9Z)); enzyme: 1-Acyl-sn-glycerol-3-phosphate acyltransferase
4. PA(22:0/18:1(9Z)) + Water => DG(22:0/18:1(9Z)/0:0) + Phosphate; enzyme: Phosphatidate phosphatase
5. DG(22:0/18:1(9Z)/0:0) + Palmitoleyl-CoA => TG(22:0/18:1(9Z)/16:1(9Z)) + Coenzyme A; enzyme: Diacylglycerol O-acyltransferase

Proteins
Glycerol-3-phosphate dehydrogenase [NAD(+)], cytoplasmic (Gpd1, Q5I0F4)

Metabolites
Coenzyme A; DG(22:0/18:1(9Z)/0:0); Dihydroxyacetone phosphate; Docosanoyl-CoA; Glycerol 3-phosphate; Hydrogen Ion; LysoPA(22:0/0:0); NAD; NADH; Oleoyl-CoA; PA(22:0/18:1(9Z)); Palmitoleyl-CoA; Phosphate; TG(22:0/18:1(9Z)/16:1(9Z)); Water